One subsystem of 1260.0 (lanl/friendlyNets), a genome-scale metabolic model of Finegoldia magna: 3 reactions and 1 gene.
The model file names no subsystems; reactions are grouped by the subsystem or pathway that their identifiers have in BiGG, VMH, KEGG or MetaCyc, so a group may be only a fragment of its pathway.

reaction | equation | compartment | EC | gene rule | PMID
sn-Glycerol-3-phosphate:NADP+ 2-oxidoreductase | NADP + Glycerol-3-phosphate <=> NADPH + Glycerone-phosphate + H+ | cytosol | 1.1.1.94 | QKH79665.1 | -
sn-Glycerol-3-phosphate:NAD+ 2-oxidoreductase | NAD + Glycerol-3-phosphate <=> NADH + H+ + Glycerone-phosphate | cytosol | 1.1.1.8, 1.1.1.94 | QKH79665.1 | -
CDPglycerol phosphoglycerohydrolase | CMP + 2 H+ + Glycerol-3-phosphate => H2O + CDPglycerol | cytosol | 3.6.1.16 | - | -

Subsystem: Glycerophospholipid metabolism